Glutathione Metabolism (SMP0451370)

Organism: Fusobacterium nucleatum subsp. vincentii 3_1_27
Category: Metabolite Pathway / Metabolic
Propagated by homology from SMP0000853

Summary
The biosynthesis of glutathione starts with the introduction of L-glutamic acid through either a glutamate:sodium symporter, glutamate / aspartate : H+ symporter GltP or a glutamate / aspartate ABC transporter. Once in the cytoplasm, L-glutamice acid reacts with L-cysteine through an ATP glutamate-cysteine ligase resulting in gamma-glutamylcysteine. This compound reacts which Glycine through an ATP driven glutathione synthetase thus catabolizing Glutathione. This compound is metabolized through a spontaneous reaction with an oxidized glutaredoxin resulting in a reduced glutaredoxin and an oxidized glutathione. This compound is reduced by a NADPH glutathione reductase resulting in a glutathione. Glutathione can then be degraded into various different glutathione containing compounds by reacting with a napthalene or Bromobenzene-2,3-oxide through a glutathione S-transferase.